One subsystem of Lactobacillus casei LC2W (Tjmoutinho/Lactobacillus), a genome-scale metabolic model of Lacticaseibacillus casei LC2W: 4 reactions and 8 genes.
The model file names no subsystems; reactions are grouped by the subsystem or pathway that their identifiers have in BiGG, VMH, KEGG or MetaCyc, so a group may be only a fragment of its pathway.

1. D-arabino-hex-3-ulose-6-phosphate isomerase, EC 5.3.1.27
   D-arabino-6-Phospho-hex-3-ulose <=> D-fructose-6-phosphate  (cytosol)
   Genes: 999378_._3_._peg_._415 or 999378_._3_._peg_._445

2. ATP:D-fructose-6-phosphate 1-phosphotransferase, EC 2.7.1.11
   ATP + D-fructose-6-phosphate <=> ADP + H+ + D-fructose-1,6-bisphosphate  (cytosol)
   Genes: 999378_._3_._peg_._1499 or 999378_._3_._peg_._1336

3. D-Fructose-1,6-bisphosphate 1-phosphohydrolase, EC 3.1.3.11
   H2O + D-fructose-1,6-bisphosphate => Phosphate + D-fructose-6-phosphate  (cytosol)
   Genes: 999378_._3_._peg_._2127 or 999378_._3_._peg_._1337

4. D-fructose-1,6-bisphosphate D-glyceraldehyde-3-phosphate-lyase (glycerone-phosphate-forming), EC 4.1.2.13
   D-fructose-1,6-bisphosphate <=> Glycerone-phosphate + Glyceraldehyde3-phosphate  (cytosol)
   Genes: 999378_._3_._peg_._224 or 999378_._3_._peg_._496

Subsystem: Methane metabolism